R Group Synthesis in an organism or community that the file does not name
Subsystem of bigg_universe (cdanielmachado/carveme), a genome-scale metabolic model of an organism or community that the file does not name. It holds 94 reactions.
The model file names no subsystems; reactions are grouped by the subsystem or pathway that their identifiers have in BiGG, VMH, KEGG or MetaCyc, so a group may be only a fragment of its pathway.

1. R group artificial flux (C16:1) (ARTFR12)
   FADH2 [mitochondria] + Hexadecenoyl-CoA (n-C16:1CoA) [cytosol] <=> R group 1 Coenzyme A homo sapiens [cytosol] + FAD [mitochondria]

2. R group artificial flux (ARTFR11)
   Palmitoyl-CoA (n-C16:0CoA) <=> R group 1 Coenzyme A homo sapiens  (cytosol)

3. R group artificial flux (ARTFR13)
   Tetradecanoyl-CoA (n-C14:0CoA) <=> 0.875 R group 1 Coenzyme A homo sapiens  (cytosol)

4. R total flux (RTOT1)
   R group 1 Coenzyme A homo sapiens <=> Rtotalcoa c  (cytosol)

5. R group coenzyme a ligase (ARTCOAL1)
   Rtotal c + CoA <=> Rtotalcoa c  (cytosol)

6. R group coenzyme a ligase (ARTCOAL1_cho)
   Rtotalcoa c + H2O <=> Rtotal c + CoA + H+  (cytosol)

7. R group to palmitate conversion (ARTPLM1)
   Rtotalcoa c <=> Palmitoyl-CoA (n-C16:0CoA)  (cytosol)

8. R group artificial flux (ARTFR11_cho)
   Palmitoyl-CoA (n-C16:0CoA) <=> R group 1 Coenzyme A  (cytosol)

9. R group artificial flux (C16:1) (ARTFR12_cho)
   FADH2 [mitochondria] + Hexadecenoyl-CoA (n-C16:1CoA) [cytosol] <=> R group 1 Coenzyme A [cytosol] + FAD [mitochondria]

10. R group artificial flux (ARTFR13_cho)
   Tetradecanoyl-CoA (n-C14:0CoA) [cytosol] <=> 0.875 R group 1 Coenzyme A [cytosol] + 0.125 CoA [mitochondria]

11. R total flux (RTOT1_cho)
   R group 1 Coenzyme A <=> Rtotalcoa c  (cytosol)

12. R total flux (RTOT2)
   R group 2 Coenzyme A homo sapiens <=> Rtotalcoa c  (cytosol)

13. R total flux (RTOT2_cho)
   R group 2 Coenzyme A <=> Rtotalcoa c  (cytosol)

14. R total flux (RTOT3)
   R group 3 Coenzyme A homo sapiens <=> Rtotalcoa c  (cytosol)

15. R total flux (RTOT3_cho)
   R group 3 Coenzyme A <=> Rtotalcoa c  (cytosol)

16. R total flux (RTOT4)
   R group 4 Coenzyme A homo sapiens <=> Rtotalcoa c  (cytosol)

17. R total flux (RTOT4_cho)
   R group 4 Coenzyme A <=> Rtotalcoa c  (cytosol)

18. R total flux (RTOT5)
   R group 5 Coenzyme A homo sapiens <=> Rtotalcoa c  (cytosol)

19. R total flux (RTOT5_cho)
   R group 5 Coenzyme A <=> Rtotalcoa c  (cytosol)

20. R total flux (RTOT6)
   R group 6 Coenzyme A homo sapiens <=> Rtotalcoa c  (cytosol)

21. R total flux (RTOT6_cho)
   R group 6 Coenzyme A <=> Rtotalcoa c  (cytosol)

22. R total flux 3 position (RTOT_3_cho)
   R group 1 Coenzyme A + R group 2 Coenzyme A <=> 2 Rtotal3coa c  (cytosol)

23. R group coenzyme a ligase (ARTCOAL3)
   R total 3 position + CoA <=> Rtotal3coa c  (cytosol)

24. R group coenzyme a ligase (ARTCOAL3_cho)
   Rtotal3coa c + H2O <=> R total 3 position + CoA + H+  (cytosol)

25. R group to palmitate conversion (ARTPLM3)
   Rtotal3coa c <=> Palmitoyl-CoA (n-C16:0CoA)  (cytosol)

26. R group to palmitate conversion (ARTPLM2)
   Rtotal2coa c <=> Palmitoyl-CoA (n-C16:0CoA)  (cytosol)

27. R total flux 3 position (RTOT_3)
   R group 1 Coenzyme A homo sapiens + R group 2 Coenzyme A homo sapiens <=> 2 Rtotal3coa c  (cytosol)

28. R group artificial flux (C18:3, n-3) (ARTFR202)
   2 FADH2 [mitochondria] + H+ [mitochondria] + Alpha-Linolenoyl-CoA [cytosol] + NADPH [mitochondria] <=> 1.125 R group 2 Coenzyme A homo sapiens [cytosol] + 2 FAD [mitochondria] + NADP+ [mitochondria]

29. R group artificial flux (ARTFR203)
   2 FADH2 [mitochondria] + H+ [mitochondria] + Gamma-linolenoyl-CoA [cytosol] + NADPH [mitochondria] <=> 1.125 R group 2 Coenzyme A homo sapiens [cytosol] + 2 FAD [mitochondria] + NADP+ [mitochondria]

30. R group artificial flux (ARTFR204)
   2 FADH2 [mitochondria] + 2 H+ [mitochondria] + 2 NADPH [mitochondria] + Stearidonyl coenzyme A [cytosol] <=> 1.125 R group 2 Coenzyme A homo sapiens [cytosol] + 2 FAD [mitochondria] + 2 NADP+ [mitochondria]

31. R group artificial flux (ARTFR205)
   Dihomo-gamma-linolenyl coenzyme A [cytosol] + 2 FADH2 [mitochondria] + H+ [mitochondria] + NADPH [mitochondria] <=> 1.25 R group 2 Coenzyme A homo sapiens [cytosol] + 2 FAD [mitochondria] + NADP+ [mitochondria]

32. R group artificial flux (ARTFR206)
   C20:4-CoA [cytosol] + 2 FADH2 [mitochondria] + 2 H+ [mitochondria] + 2 NADPH [mitochondria] <=> 1.25 R group 2 Coenzyme A homo sapiens [cytosol] + 2 FAD [mitochondria] + 2 NADP+ [mitochondria]

33. R group artificial flux (ARTFR207)
   Arachidyl coenzyme A <=> 1.25 R group 2 Coenzyme A homo sapiens  (cytosol)

34. R group artificial flux (ARTFR208)
   3 FADH2 [mitochondria] + 2 H+ [mitochondria] + 2 NADPH [mitochondria] + Timnodonyl coenzyme A [cytosol] <=> 1.25 R group 2 Coenzyme A homo sapiens [cytosol] + 3 FAD [mitochondria] + 2 NADP+ [mitochondria]

35. R group artificial flux (ARTFR209)
   Adrenyl coenzyme A [cytosol] + 2 FADH2 [mitochondria] + 2 H+ [mitochondria] + 2 NADPH [mitochondria] <=> 1.375 R group 2 Coenzyme A homo sapiens [cytosol] + 2 FAD [mitochondria] + 2 NADP+ [mitochondria]

36. R group artificial flux (ARTFR210)
   FADH2 [mitochondria] + H+ [mitochondria] + Linoleic coenzyme A [cytosol] + NADPH [mitochondria] <=> 1.125 R group 2 Coenzyme A homo sapiens [cytosol] + FAD [mitochondria] + NADP+ [mitochondria]

37. R group artificial flux (ARTFR211)
   Clupanodonyl CoA [cytosol] + 3 FADH2 [mitochondria] + 2 H+ [mitochondria] + 2 NADPH [mitochondria] <=> 1.375 R group 2 Coenzyme A homo sapiens [cytosol] + 3 FAD [mitochondria] + 2 NADP+ [mitochondria]

38. R group artificial flux (ARTFR212)
   Docosa-4,7,10,13,16-pentaenoyl coenzyme A [cytosol] + 3 FADH2 [mitochondria] + 2 H+ [mitochondria] + 2 NADPH [mitochondria] <=> 1.375 R group 2 Coenzyme A homo sapiens [cytosol] + 3 FAD [mitochondria] + 2 NADP+ [mitochondria]

39. R group artificial flux (ARTFR213)
   Cervonyl coenzyme A [cytosol] + 3 FADH2 [mitochondria] + 3 H+ [mitochondria] + 3 NADPH [mitochondria] <=> 1.375 R group 2 Coenzyme A homo sapiens [cytosol] + 3 FAD [mitochondria] + 3 NADP+ [mitochondria]

40. R total flux 2 position (RTOT_2)
   R group 2 Coenzyme A homo sapiens + R group 4 Coenzyme A homo sapiens <=> 2 Rtotal2coa c  (cytosol)

41. R group coenzyme a ligase (ARTCOAL2)
   R total 2 position + CoA <=> Rtotal2coa c  (cytosol)

42. R group coenzyme a ligase (ARTCOAL2_cho)
   Rtotal2coa c + H2O <=> R total 2 position + CoA + H+  (cytosol)

43. R total flux 2 position (RTOT_2_cho)
   R group 2 Coenzyme A + R group 4 Coenzyme A <=> 2 Rtotal2coa c  (cytosol)

44. R group artificial flux (C18:3, n-3) (ARTFR202_cho)
   0.125 CoA [mitochondria] + 2 FADH2 [mitochondria] + H+ [mitochondria] + Alpha-Linolenoyl-CoA [cytosol] + NADPH [mitochondria] <=> 1.125 R group 2 Coenzyme A [cytosol] + 2 FAD [mitochondria] + NADP+ [mitochondria]

45. R group artificial flux (ARTFR203_cho)
   0.125 CoA [mitochondria] + 2 FADH2 [mitochondria] + H+ [mitochondria] + Gamma-linolenoyl-CoA [cytosol] + NADPH [mitochondria] <=> 1.125 R group 2 Coenzyme A [cytosol] + 2 FAD [mitochondria] + NADP+ [mitochondria]

46. R group artificial flux (ARTFR204_cho)
   0.125 CoA [mitochondria] + 2 FADH2 [mitochondria] + 2 H+ [mitochondria] + 2 NADPH [mitochondria] + Stearidonyl coenzyme A [cytosol] <=> 1.125 R group 2 Coenzyme A [cytosol] + 2 FAD [mitochondria] + 2 NADP+ [mitochondria]

47. R group artificial flux (ARTFR205_cho)
   0.25 CoA [mitochondria] + Dihomo-gamma-linolenyl coenzyme A [cytosol] + 2 FADH2 [mitochondria] + H+ [mitochondria] + NADPH [mitochondria] <=> 1.25 R group 2 Coenzyme A [cytosol] + 2 FAD [mitochondria] + NADP+ [mitochondria]

48. R group artificial flux (ARTFR206_cho)
   C20:4-CoA [cytosol] + 0.25 CoA [mitochondria] + 2 FADH2 [mitochondria] + 2 H+ [mitochondria] + 2 NADPH [mitochondria] <=> 1.25 R group 2 Coenzyme A [cytosol] + 2 FAD [mitochondria] + 2 NADP+ [mitochondria]

49. R group artificial flux (ARTFR207_cho)
   Arachidyl coenzyme A [cytosol] + 0.25 CoA [mitochondria] <=> 1.25 R group 2 Coenzyme A [cytosol]

50. R group artificial flux (ARTFR208_cho)
   0.25 CoA [mitochondria] + 3 FADH2 [mitochondria] + 2 H+ [mitochondria] + 2 NADPH [mitochondria] + Timnodonyl coenzyme A [cytosol] <=> 1.25 R group 2 Coenzyme A [cytosol] + 3 FAD [mitochondria] + 2 NADP+ [mitochondria]

51. R group artificial flux (ARTFR209_cho)
   Adrenyl coenzyme A [cytosol] + 0.375 CoA [mitochondria] + 2 FADH2 [mitochondria] + 2 H+ [mitochondria] + 2 NADPH [mitochondria] <=> 1.375 R group 2 Coenzyme A [cytosol] + 2 FAD [mitochondria] + 2 NADP+ [mitochondria]

52. R group artificial flux (ARTFR210_cho)
   0.125 CoA [mitochondria] + FADH2 [mitochondria] + H+ [mitochondria] + Linoleic coenzyme A [cytosol] + NADPH [mitochondria] <=> 1.125 R group 2 Coenzyme A [cytosol] + FAD [mitochondria] + NADP+ [mitochondria]

53. R group artificial flux (ARTFR211_cho)
   Clupanodonyl CoA [cytosol] + 0.375 CoA [mitochondria] + 3 FADH2 [mitochondria] + 2 H+ [mitochondria] + 2 NADPH [mitochondria] <=> 1.375 R group 2 Coenzyme A [cytosol] + 3 FAD [mitochondria] + 2 NADP+ [mitochondria]

54. R group artificial flux (ARTFR212_cho)
   0.375 CoA [mitochondria] + Docosa-4,7,10,13,16-pentaenoyl coenzyme A [cytosol] + 3 FADH2 [mitochondria] + 2 H+ [mitochondria] + 2 NADPH [mitochondria] <=> 1.375 R group 2 Coenzyme A [cytosol] + 3 FAD [mitochondria] + 2 NADP+ [mitochondria]

55. R group artificial flux (ARTFR213_cho)
   Cervonyl coenzyme A [cytosol] + 0.375 CoA [mitochondria] + 3 FADH2 [mitochondria] + 3 H+ [mitochondria] + 3 NADPH [mitochondria] <=> 1.375 R group 2 Coenzyme A [cytosol] + 3 FAD [mitochondria] + 3 NADP+ [mitochondria]

56. R group artificial flux (ARTFR31)
   Stearoyl-CoA (n-C18:0CoA) <=> 1.125 R group 3 Coenzyme A homo sapiens  (cytosol)

57. R group artificial flux (ARTFR32)
   FADH2 [mitochondria] + Octadecenoyl-CoA (n-C18:1CoA) [cytosol] <=> 1.125 R group 3 Coenzyme A homo sapiens [cytosol] + FAD [mitochondria]

58. R group artificial flux (ARTFR33)
   FADH2 [mitochondria] + Vaccenyl coenzyme A [cytosol] <=> 1.125 R group 3 Coenzyme A homo sapiens [cytosol] + FAD [mitochondria]

59. R group artificial flux (ARTFR34)
   2 FADH2 [mitochondria] + Linoelaidyl coenzyme A [cytosol] <=> 1.125 R group 3 Coenzyme A homo sapiens [cytosol] + 2 FAD [mitochondria]

60. R group artificial flux (ARTFR31_cho)
   0.125 CoA [mitochondria] + Stearoyl-CoA (n-C18:0CoA) [cytosol] <=> 1.125 R group 3 Coenzyme A [cytosol]

61. R group artificial flux (ARTFR32_cho)
   0.125 CoA [mitochondria] + FADH2 [mitochondria] + Octadecenoyl-CoA (n-C18:1CoA) [cytosol] <=> 1.125 R group 3 Coenzyme A [cytosol] + FAD [mitochondria]

62. R group artificial flux (ARTFR33_cho)
   0.125 CoA [mitochondria] + FADH2 [mitochondria] + Vaccenyl coenzyme A [cytosol] <=> 1.125 R group 3 Coenzyme A [cytosol] + FAD [mitochondria]

63. R group artificial flux (ARTFR34_cho)
   0.125 CoA [mitochondria] + 2 FADH2 [mitochondria] + Linoelaidyl coenzyme A [cytosol] <=> 1.125 R group 3 Coenzyme A [cytosol] + 2 FAD [mitochondria]

64. R group artificial flux (ARTFR41)
   FADH2 [mitochondria] + Hexadecenoyl-CoA (n-C16:1CoA) [cytosol] <=> R group 4 Coenzyme A homo sapiens [cytosol] + FAD [mitochondria]

65. R group artificial flux (ARTFR42)
   FADH2 [mitochondria] + Octadecenoyl-CoA (n-C18:1CoA) [cytosol] <=> 1.125 R group 4 Coenzyme A homo sapiens [cytosol] + FAD [mitochondria]

66. R group artificial flux (ARTFR43)
   FADH2 [mitochondria] + Vaccenyl coenzyme A [cytosol] <=> 1.125 R group 4 Coenzyme A homo sapiens [cytosol] + FAD [mitochondria]

67. R group artificial flux (ARTFR44)
   2 FADH2 [mitochondria] + Linoelaidyl coenzyme A [cytosol] <=> 1.125 R group 4 Coenzyme A homo sapiens [cytosol] + 2 FAD [mitochondria]

68. R group artificial flux (ARTFR45)
   FADH2 [mitochondria] + Nervonyl coenzyme A [cytosol] <=> 1.5 R group 4 Coenzyme A homo sapiens [cytosol] + FAD [mitochondria]

69. R group artificial flux (ARTFR46)
   FADH2 [mitochondria] + Trans-Octadec-2-enoyl-CoA [cytosol] <=> 1.125 R group 4 Coenzyme A homo sapiens [cytosol] + FAD [mitochondria]

70. R group artificial flux (ARTFR41_cho)
   FADH2 [mitochondria] + Hexadecenoyl-CoA (n-C16:1CoA) [cytosol] <=> R group 4 Coenzyme A [cytosol] + FAD [mitochondria]

71. R group artificial flux (ARTFR42_cho)
   0.125 CoA [mitochondria] + FADH2 [mitochondria] + Octadecenoyl-CoA (n-C18:1CoA) [cytosol] <=> 1.125 R group 4 Coenzyme A [cytosol] + FAD [mitochondria]

72. R group artificial flux (ARTFR43_cho)
   0.125 CoA [mitochondria] + FADH2 [mitochondria] + Vaccenyl coenzyme A [cytosol] <=> 1.125 R group 4 Coenzyme A [cytosol] + FAD [mitochondria]

73. R group artificial flux (ARTFR44_cho)
   0.125 CoA [mitochondria] + 2 FADH2 [mitochondria] + Linoelaidyl coenzyme A [cytosol] <=> 1.125 R group 4 Coenzyme A [cytosol] + 2 FAD [mitochondria]

74. R group artificial flux (ARTFR45_cho)
   0.5 CoA [mitochondria] + FADH2 [mitochondria] + Nervonyl coenzyme A [cytosol] <=> 1.5 R group 4 Coenzyme A [cytosol] + FAD [mitochondria]

75. R group artificial flux (ARTFR46_cho)
   0.125 CoA [mitochondria] + FADH2 [mitochondria] + Trans-Octadec-2-enoyl-CoA [cytosol] <=> 1.125 R group 4 Coenzyme A [cytosol] + FAD [mitochondria]

76. R group artificial flux (ARTFR51)
   Lignocericyl coenzyme A <=> 1.5 R group 5 Coenzyme A homo sapiens  (cytosol)

77. R group artificial flux (ARTFR52)
   Hexacosanoyl CoA n C260CoA <=> 1.625 R group 5 Coenzyme A homo sapiens  (cytosol)

78. R group artificial flux (ARTFR53)
   Eicosatetranoyl coenzyme A [cytosol] + 2 FADH2 [mitochondria] + 2 H+ [mitochondria] + 2 NADPH [mitochondria] <=> 1.25 R group 5 Coenzyme A homo sapiens [cytosol] + 2 FAD [mitochondria] + 2 NADP+ [mitochondria]

79. R group artificial flux (ARTFR54)
   3 FADH2 [mitochondria] + 2 H+ [mitochondria] + 2 NADPH [mitochondria] + Tetracosapentaenoyl coenzyme A, n-6 [cytosol] <=> 1.5 R group 5 Coenzyme A homo sapiens [cytosol] + 3 FAD [mitochondria] + 2 NADP+ [mitochondria]

80. R group artificial flux (ARTFR55)
   3 FADH2 [mitochondria] + 2 H+ [mitochondria] + 2 NADPH [mitochondria] + Tetracosapentaenoyl coenzyme A, n-3 [cytosol] <=> 1.5 R group 5 Coenzyme A homo sapiens [cytosol] + 3 FAD [mitochondria] + 2 NADP+ [mitochondria]

81. R group artificial flux (ARTFR56)
   2 FADH2 [mitochondria] + 2 H+ [mitochondria] + 2 NADPH [mitochondria] + Tetracosatetraenoyl coenzyme A [cytosol] <=> 1.5 R group 5 Coenzyme A homo sapiens [cytosol] + 2 FAD [mitochondria] + 2 NADP+ [mitochondria]

82. R group artificial flux (ARTFR57)
   3 FADH2 [mitochondria] + 3 H+ [mitochondria] + 3 NADPH [mitochondria] + Tetracosahexaenoyl coenzyme A [cytosol] <=> 1.5 R group 5 Coenzyme A homo sapiens [cytosol] + 3 FAD [mitochondria] + 3 NADP+ [mitochondria]

83. R group artificial flux (ARTFR51_cho)
   0.5 CoA [mitochondria] + Lignocericyl coenzyme A [cytosol] <=> 1.5 R group 5 Coenzyme A [cytosol]

84. R group artificial flux (ARTFR52_cho)
   0.625 CoA [mitochondria] + Hexacosanoyl CoA n C260CoA [cytosol] <=> 1.625 R group 5 Coenzyme A [cytosol]

85. R group artificial flux (ARTFR53_cho)
   0.25 CoA [mitochondria] + Eicosatetranoyl coenzyme A [cytosol] + 2 FADH2 [mitochondria] + 2 H+ [mitochondria] + 2 NADPH [mitochondria] <=> 1.25 R group 5 Coenzyme A [cytosol] + 2 FAD [mitochondria] + 2 NADP+ [mitochondria]

86. R group artificial flux (ARTFR54_cho)
   0.5 CoA [mitochondria] + 3 FADH2 [mitochondria] + 2 H+ [mitochondria] + 2 NADPH [mitochondria] + Tetracosapentaenoyl coenzyme A, n-6 [cytosol] <=> 1.5 R group 5 Coenzyme A [cytosol] + 3 FAD [mitochondria] + 2 NADP+ [mitochondria]

87. R group artificial flux (ARTFR55_cho)
   0.5 CoA [mitochondria] + 3 FADH2 [mitochondria] + 2 H+ [mitochondria] + 2 NADPH [mitochondria] + Tetracosapentaenoyl coenzyme A, n-3 [cytosol] <=> 1.5 R group 5 Coenzyme A [cytosol] + 3 FAD [mitochondria] + 2 NADP+ [mitochondria]

88. R group artificial flux (ARTFR56_cho)
   0.5 CoA [mitochondria] + 2 FADH2 [mitochondria] + 2 H+ [mitochondria] + 2 NADPH [mitochondria] + Tetracosatetraenoyl coenzyme A [cytosol] <=> 1.5 R group 5 Coenzyme A [cytosol] + 2 FAD [mitochondria] + 2 NADP+ [mitochondria]

89. R group artificial flux (ARTFR57_cho)
   0.5 CoA [mitochondria] + 3 FADH2 [mitochondria] + 3 H+ [mitochondria] + 3 NADPH [mitochondria] + Tetracosahexaenoyl coenzyme A [cytosol] <=> 1.5 R group 5 Coenzyme A [cytosol] + 3 FAD [mitochondria] + 3 NADP+ [mitochondria]

90. R group artificial flux (ARTFR61)
   FADH2 [mitochondria] + Trans-Hexadec-2-enoyl-CoA [cytosol] <=> R group 6 Coenzyme A homo sapiens [cytosol] + FAD [mitochondria]

91. R group artificial flux (ARTFR61_cho)
   FADH2 [mitochondria] + Trans-Hexadec-2-enoyl-CoA [cytosol] <=> R group 6 Coenzyme A [cytosol] + FAD [mitochondria]

92. R group to palmitate conversion (ARTPLM1m)
   Rtotalcoa c <=> Palmitoyl-CoA (n-C16:0CoA)  (mitochondria)

93. R group to palmitate conversion (ARTPLM2m)
   Rtotal2coa c <=> Palmitoyl-CoA (n-C16:0CoA)  (mitochondria)

94. R group to palmitate conversion (ARTPLM3m)
   Rtotal3coa c <=> Palmitoyl-CoA (n-C16:0CoA)  (mitochondria)